One subsystem of Ruminococcus flavefaciens_17 (mohammadrezazargar/cowmunity1.0), a genome-scale metabolic model of Ruminococcus flavefaciens 17: 5 reactions and 1 gene.
The model file names no subsystems; reactions are grouped by the subsystem or pathway that their identifiers have in BiGG, VMH, KEGG or MetaCyc, so a group may be only a fragment of its pathway.

1. salicylaldehyde:NAD+ oxidoreductase, EC 1.2.1.-, 1.2.1.65
   H2O + NAD + Salicylaldehyde ⇌ NADH + 2 H+ + SALC  (cytosol_0)
   Genes: fig|1030842.4.peg.1294

2. rxn04723, EC 1.2.1.-
   H2O + NAD + 3-Methylsalicylaldehyde ⇌ NADH + 2 H+ + 3-Methylsalicylate  (cytosol_0)
   Genes: fig|1030842.4.peg.1294

3. rxn04727, EC 1.2.1.-
   H2O + NAD + 1-Naphthaldehyde ⇌ NADH + 2 H+ + 1-Naphthoic acid  (cytosol_0)
   Genes: fig|1030842.4.peg.1294

4. rxn04737, EC 1.2.1.-
   H2O + NAD + 2-Naphthaldehyde ⇌ NADH + 2 H+ + 2-Naphthoic acid  (cytosol_0)
   Genes: fig|1030842.4.peg.1294

5. rxn04744, EC 1.2.1.-
   H2O + NAD + 4-Hydroxymethylsalicylaldehyde ⇌ NADH + 2 H+ + 4-Hydroxymethylsalicylate  (cytosol_0)
   Genes: fig|1030842.4.peg.1294

Subsystem: Naphthalene degradation